Pathway: Ribosome - Treponema pallidum subsp. pallidum DAL-1
KEGG pathway tpu03010
Organism: Treponema pallidum subsp. pallidum DAL-1 (Prokaryotes > Bacteria > Spirochaetota > Treponema)
Derived from the reference map by orthology, which does not show that the pathway is active here.
Class: Genetic Information Processing > Translation

[Genes]
* TPADAL_0279: bifunctional cytidylate kinase/ribosomal protein S1 [K02945]
* rpsB (TPADAL_0606): ribosomal protein S2 [K02967]
* rpsC (TPADAL_0195): ribosomal protein S3 [K02982]
* rpsD (TPADAL_0306): ribosomal protein S4 [K02986]
* rpsE (TPADAL_0206): ribosomal protein S5 [K02988]
* rpsF (TPADAL_0063): ribosomal protein S6 [K02990]
* rpsG (TPADAL_0244): ribosomal protein S7 [K02992]
* rpsH (TPADAL_0203): ribosomal protein S8 [K02994]
* rpsI (TPADAL_1024): ribosomal protein S9 [K02996]
* rpsJ (TPADAL_0188): ribosomal protein S10 [K02946]
* rpsK (TPADAL_0211): ribosomal protein S11 [K02948]
* rpsL (TPADAL_0243): ribosomal protein S12 [K02950]
* rpsM (TPADAL_0210): ribosomal protein S13 [K02952]
* rpsN (TPADAL_0202): ribosomal protein S14 [K02954]
* rpsO (TPADAL_0887): ribosomal protein S15 [K02956]
* rpsP (TPADAL_0905): ribosomal protein S16 [K02959]
* rpsQ (TPADAL_0198): ribosomal protein S17 [K02961]
* rpsR (TPADAL_0061): ribosomal protein S18 [K02963]
* rpsS (TPADAL_0193): ribosomal protein S19 [K02965]
* rpsU (TPADAL_0758): ribosomal protein S21 [K02970]
* rplA (TPADAL_0238): ribosomal protein L1 [K02863]
* rplB (TPADAL_0192): ribosomal protein L2 [K02886]
* rplC (TPADAL_0189): ribosomal protein L3 [K02906]
* rplD (TPADAL_0190): ribosomal protein L4 [K02926]
* rplE (TPADAL_0201): ribosomal protein L5 [K02931]
* rplF (TPADAL_0204): putative ribosomal protein L6 [K02933]
* rplL (TPADAL_0240): ribosomal protein L7/L12 [K02935]
* rplI (TPADAL_0060): ribosomal protein L9 [K02939]
* rplJ (TPADAL_0239): ribosomal protein L10 [K02864]
* rplK (TPADAL_0237): ribosomal protein L11 [K02867]
* rplM (TPADAL_1025): ribosomal protein L13 [K02871]
* rplN (TPADAL_0199): ribosomal protein L14 [K02874]
* rplO (TPADAL_0207): ribosomal protein L15 [K02876]
* rplP (TPADAL_0196): ribosomal protein L16 [K02878]
* rplQ (TPADAL_0213): ribosomal protein L17 [K02879]
* rplR (TPADAL_0205): ribosomal protein L18 [K02881]
* rplS (TPADAL_0909): ribosomal protein L19 [K02884]
* rplT (TPADAL_0848): ribosomal protein L20 [K02887]
* rplU (TPADAL_0745): ribosomal protein L21 [K02888]
* rplV (TPADAL_0194): ribosomal protein L22 [K02890]
* rplW (TPADAL_0191): ribosomal protein L23 [K02892]
* rplX (TPADAL_0200): ribosomal protein L24 [K02895]
* TPADAL_0372: ribosomal 5S rRNA E-loop binding protein Ctc/L25/TL5 [K02897]
* rpmA (TPADAL_0743): ribosomal protein L27 [K02899]
* rpmB (TPADAL_0362): ribosomal protein L28 [K02902]
* rpmC (TPADAL_0197): putative ribosomal protein L29 [K02904]
* rpmD (TPADAL_0206a): ribosomal protein L30 [K02907]
* rpmE (TPADAL_0255): ribosomal protein L31 [K02909]
* rpmF (TPADAL_0807): ribosomal protein L32 [K02911]
* rpmG (TPADAL_0234): ribosomal protein L33 [K02913]
* rpmH (TPADAL_0951): ribosomal protein L34 [K02914]
* rpmI (TPADAL_0849): ribosomal protein L35 [K02916]
* rpmJ (TPADAL_0209): ribosomal protein L36 [K02919]
* rrs1 (TPADAL_r0001): 16S ribosomal RNA [K01977]
* rrs2 (TPADAL_r0004): 16S ribosomal RNA [K01977]
* rrl1 (TPADAL_r0002): 23S ribosomal RNA [K01980]
* rrl2 (TPADAL_r0005): 23S ribosomal RNA [K01980]
* rrf1 (TPADAL_r0003): 5S ribosomal RNA [K01985]
* rrf2 (TPADAL_r0006): 5S ribosomal RNA [K01985]
